One subsystem of biomass (sysbiolux/ISB705MetabolicNetworkModeling), a genome-scale metabolic model of Homo sapiens: 14 reactions and 9 genes.

1. "Formate-Tetrahydrofolate Ligase, Mitochondrial", EC 6.3.4.3
   ATP + Formic acid + Tetrahydrofolic acid → 10-Formyltetrahydrofolate + ADP + Phosphate  (mitochondrion)
   Genes: MTHFD1L or MTHFD1

2. "Methenyltetrahydrifikate Cyclohydrolase, Mitochondrial", EC 3.5.4.9
   H2O + "5,10-Methenyltetrahydrofolic acid" ⇌ 10-Formyltetrahydrofolate + Hydrogen Ion  (mitochondrion)
   Genes: MTHFD1L or MTHFD2
   KEGG R01655; MetaNetX MNXR101748

3. "Methylenetetrahydrofolate Dehydrogenase (NADP), Mitochondrial", EC 1.5.1.5
   NADP + "5,10-Methylene-THF" ⇌ NADPH + "5,10-Methenyltetrahydrofolic acid"  (mitochondrion)
   Genes: MTHFD1L or MTHFD2 or MTHFD1
   KEGG R01220; MetaNetX MNXR101749

4. 5-Methyltetrahydrofolate:NAD+ Oxidoreductase / Ec:1.5.1.20
   NAD + 5-Methyltetrahydrofolic acid ⇌ 2 Hydrogen Ion + NADH + "5,10-Methylene-THF"  (cytosol)
   Genes: MTHFR
   MetaNetX MNXR3644

5. Dihydrofolate Reductase, EC 1.5.1.3
   Hydrogen Ion + NADPH + Dihydrofolic acid → NADP + Tetrahydrofolic acid  (cytosol)
   Genes: DHFR
   KEGG R00939; MetaNetX MNXR97401

6. Folylpolyglutamyl Synthetase, EC 6.3.2.17
   6 L-Glutamic acid + 6 ATP + Tetrahydrofolic acid → 6 Hydrogen Ion + 6 ADP + 6 Phosphate + Heptaglutamyl Folate (Thf)  (cytosol)
   Genes: FPGS

7. Gamma-Glutamyl Hydrolase, EC 3.4.19.9
   6 H2O + Heptaglutamyl Folate (Thf) → 6 L-Glutamic acid + Tetrahydrofolic acid  (cytosol)
   Genes: GGH

8. Formate-Tetrahydrofolate Ligase, EC 6.3.2.17
   ATP + Formic acid + Tetrahydrofolic acid → 10-Formyltetrahydrofolate + ADP + Phosphate  (cytosol)
   Genes: MTHFD1L or MTHFD1
   MetaNetX MNXR2319

9. Formyltetrahydrofolate Dehydrogenase, EC 1.5.1.6
   10-Formyltetrahydrofolate + H2O + NADP → Hydrogen Ion + NADPH + CO2 + Tetrahydrofolic acid  (cytosol)
   Genes: ALDH1L1 or ALDH1L2
   KEGG R00941; MetaNetX MNXR99670

10. Methenyltetrahydrofolate Cyclohydrolase, EC 3.5.4.9
   H2O + "5,10-Methenyltetrahydrofolic acid" ⇌ 10-Formyltetrahydrofolate + Hydrogen Ion  (cytosol)
   Genes: MTHFD1L or MTHFD2
   KEGG R01655; MetaNetX MNXR101748

11. "5, 6, 7, 8-Tetrahydrofolate:NAD+ Oxidoreductase", EC 1.5.1.3
   Hydrogen Ion + NADH + Dihydrofolic acid → NAD + Tetrahydrofolic acid  (cytosol)
   Genes: DHFR

12. Methylenetetrahydrofolate Dehydrogenase (NAD), EC 1.5.1.5
   NAD + "5,10-Methylene-THF" ⇌ NADH + "5,10-Methenyltetrahydrofolic acid"  (cytosol)
   Genes: MTHFD2

13. Dihydrofolate:NAD+ Oxidoreductase, EC 1.5.1.3
   NAD + Dihydrofolic acid ⇌ NADH + Folic acid  (cytosol)
   Genes: DHFR
   KEGG R02235; MetaNetX MNXR97399

14. Folate Reductase, EC 1.5.1.3
   NADPH + Folic acid → NADP + Dihydrofolic acid  (cytosol)
   Genes: DHFR
   KEGG R02236; MetaNetX MNXR97400

Genes: ALDH1L1, ALDH1L2, MTHFD1L, MTHFD1, MTHFD2, DHFR, FPGS, GGH, MTHFR

Subsystem: Folate metabolism